Porphyrin and chlorophyll metabolism in Lacticaseibacillus rhamnosus
Subsystem of Lactobacillus rhamnosus strain Lrh32 (Tjmoutinho/Lactobacillus), a genome-scale metabolic model of Lacticaseibacillus rhamnosus. It holds 14 reactions and 3 genes.
The model file names no subsystems; reactions are grouped by the subsystem or pathway that their identifiers have in BiGG, VMH, KEGG or MetaCyc, so a group may be only a fragment of its pathway.

- ATP + L-Glutamate + tRNA-Glu => PPi + AMP + H+ + L-Glutamyl-tRNA-Glu in the cytosol. L-Glutamate:tRNA(Glu) ligase (AMP-forming) (EC 6.1.1.17, 6.1.1.24), encoded by 47715_._139_._peg_._321.
- O2 + 2 H+ + CoproporphyrinogenIII <=> 2 H2O + 2 CO2 + ProtoporphyrinogenIX in the cytosol. Coproporphyrinogen:oxygen oxidoreductase(decarboxylating) (EC 1.3.3.3), encoded by 47715_._139_._peg_._2136.
- Protoporphyrin + Fe2+ <=> Heme + 2 H+ in the cytosol. protoheme ferro-lyase (protoporphyrin-forming) (EC 4.99.1.1), encoded by 47715_._139_._peg_._2206.
- 6 H2O + 2 Protoporphyrin => 3 O2 + 2 ProtoporphyrinogenIX in the cytosol. Protoporphyrinogen-IX:oxygen oxidoreductase (EC 1.3.3.4), no gene assigned.
- 4 CO2 + CoproporphyrinogenIII => 4 H+ + UroporphyrinogenIII in the cytosol. Uroporphyrinogen-III carboxy-lyase (EC 4.1.1.37), no gene assigned.
- 2 S-Adenosyl-L-methionine + UroporphyrinogenIII => 2 S-Adenosyl-homocysteine + H+ + Precorrin 2 in the cytosol. S-Adenosyl-L-methionine:uroporphyrin-III C-methyltransferase (EC 2.1.1.107), no gene assigned.
- NAD + Precorrin 2 => NADH + 2 H+ + Sirohydrochlorin in the cytosol. S-Adenosyl-L-methionine:uroporphyrin-III C-methyltransferase (EC 1.3.1.76), no gene assigned.
- Sirohydrochlorin + Fe2+ => 2 H+ + Siroheme in the cytosol. S-Adenosyl-L-methionine:uroporphyrin-III C-methyltransferase (EC 4.99.1.4), no gene assigned.
- ATP + H+ + Cobinamide => Triphosphate + Adenosyl cobinamide in the cytosol. ATP:cobinamide Cobeta-adenosyltransferase (EC 2.5.1.17), no gene assigned.
- GTP + Adenosyl cobinamide => GDP + H+ + Adenosyl cobinamide phosphate in the cytosol. rxn04413 (EC 2.7.1.156), no gene assigned.
- GTP + Adenosyl cobinamide phosphate => PPi + H+ + Adenosylcobinamide-GDP in the cytosol. Adenosyl cobinamide phosphate guanyltransferase (EC 2.7.7.62), no gene assigned.
- alpha-Ribazole + Adenosylcobinamide-GDP => H+ + GMP + Calomide in the cytosol. Adenosylcobalamin 5'-phosphate synthase (EC 2.7.8.26), no gene assigned.
- Nicotinate ribonucleotide + Dimethylbenzimidazole => H+ + Niacin + alpha-Ribazole 5'-phosphate in the cytosol. Nicotinate-nucleotide:dimethylbenzimidazole phospho-D-ribosyltransferase (EC 2.4.2.21), no gene assigned.
- H2O + alpha-Ribazole 5'-phosphate => Phosphate + alpha-Ribazole in the cytosol. alpha-ribazole 5-phosphate phosphatase (EC 3.1.3.73), no gene assigned.

Genes: 47715_._139_._peg_._321, 47715_._139_._peg_._2136, 47715_._139_._peg_._2206